GLN transport in Acinetobacter baumannii strain 470.2928
Subsystem of iCN718 strain model 470.2928, a genome-scale metabolic model of Acinetobacter baumannii strain 470.2928. It holds 3 reactions.

reaction | equation | compartment | EC | gene rule | PMID
L-glutamine transport via diffusion | L-Glutamine [extracellular space] -> L-Glutamine [cytosol] | several | - | - | -
L-glutamine transport via ABC system | ATP C10H12N5O13P3 [cytosol] + L-Glutamine [extracellular space] + H2O [cytosol] -> ADP C10H12N5O10P2 [cytosol] + L-Glutamine [cytosol] + H+ [cytosol] + Phosphate [cytosol] | several | 3.6.3.21 | - | -
L glutamine reversible transport via proton symport | L-Glutamine [extracellular space] + H+ [extracellular space] -> L-Glutamine [cytosol] + H+ [cytosol] | several | - | - | -